A KEGG organism pathway
Organism: Paenibacillus sp. FSL H7-0737 (Prokaryotes > Bacteria > Bacilli > Paenibacillus)
Projected from a reference pathway through KEGG orthologs, so not all of it need apply to this organism.

## Genes
* H70737_27460: preprotein translocase subunit SecY [K03076]
* H70737_27640: preprotein translocase subunit SecE [K03073]
* H70737_01020: preprotein translocase subunit SecG [K03075]
* H70737_23930: hypothetical protein [K03072]
* H70737_23960: preprotein translocase subunit YajC [K03210]
* H70737_30340: membrane protein [K03217]
* H70737_12790: preprotein translocase subunit SecA [K03070; EC 7.4.2.8]
* secA (H70737_28160): preprotein translocase subunit SecA [K03070; EC 7.4.2.8]
* H70737_18990: signal recognition particle [K03106; EC 3.6.5.4]
* H70737_12980: cell division protein FtsY [K03110]
* H70737_05135: translocase [K03116]
* H70737_05140: preprotein translocase subunit TatC [K03118]
* H70737_03035: signal peptidase I [K03100; EC 3.4.21.89]
* H70737_18940: signal peptidase I [K03100; EC 3.4.21.89]
* H70737_11160: signal peptidase [K03100; EC 3.4.21.89]
* H70737_23025: signal peptidase II [K03101; EC 3.4.23.36]
* H70737_07600: signal peptidase II [K03101; EC 3.4.23.36]
* H70737_01900: signal peptidase [K13280; EC 3.4.21.89]

This pathway is Protein export - Paenibacillus sp. FSL H7-0737.
KEGG pathway paej03060
Class: Genetic Information Processing > Folding, sorting and degradation

The protein export is the active transport of proteins from the cytoplasm to the exterior of the cell, or to the periplasmic compartment in Gram-negative bacteria. The sec dependent pathway is the general protein export system that transports newly synthesized proteins into or across the cell membrane. The translocation channel is formed from a conserved trimeric membrane protein complex, called the Sec61/SecY complex. The twin-arginine translocation (Tat) pathway is another protein transport system that transports folded proteins in bacteria, archaea, and chloroplasts. Many Tat systems comprise three functionally different membrane proteins, TatA, TatB, and TatC, but TatA and TatE seem to have overlapping functions, with TatA having by far the more important role.
